MetaDraft reactions usr-iSB619 in Lactiplantibacillus plantarum WCFS1
Subsystem of MD2 (SystemsBioinformatics/pub-data), a genome-scale metabolic model of Lactiplantibacillus plantarum WCFS1. It holds 71 reactions and 59 genes.

reaction | equation | compartment | EC | gene rule | PMID
N-Acetylneuraminate lyase | N-Acetylneuraminate → N-Acetyl-D-mannosamine + Pyruvate | cytosol | 4.1.3.3 | lp_3568 [lp_3568_SA_RS01755] | -
N-acetyl-D-mannosamine kinase | N-Acetyl-D-mannosamine + ATP → N-Acetyl-D-mannosamine 6-phosphate + ADP + H+ | cytosol | 2.7.1.60 | lp_0754 [lp_0754_SA_RS04070] | -
Pyruvate dehydrogenase | Coenzyme A + Nicotinamide adenine dinucleotide + Pyruvate → Acetyl-CoA + CO2 + Nicotinamide adenine dinucleotide - reduced | cytosol | 1.2.1.-, 1.2.1.51, 1.2.4.1, 1.8.1.4, 2.3.1.12 | lp_2151 [lp_2151_SA_RS05365] | -
D-lactate dehydrogenase | D-Lactate + Nicotinamide adenine dinucleotide ⇌ H+ + Nicotinamide adenine dinucleotide - reduced + Pyruvate | cytosol | 1.1.1.28 | lp_2057 [lp_2057_SA_RS13445] | -
Pyrazinamidase | H2O + Maleamate → Maleate + Ammonium | cytosol | 3.5.1.107 | lp_2612 [lp_2612_SA_RS09955] | -
Sodium proton antiporter (H:NA is 1.5) | 3 H+ [extracellular space] + 2 Sodium [cytosol] → 3 H+ [cytosol] + 2 Sodium [extracellular space] | several | - | lp_2608 [lp_2608_SA_RS12785] | -
Dihydroneopterin triphosphate pyrophosphatase | 2-Amino-4-hydroxy-6-(erythro-1,2,3-trihydroxypropyl)dihydropteridine triphosphate + H2O → Dihydroneopterin monophosphate + H+ + Diphosphate | cytosol | 3.6.1.67 | lp_1885 [lp_1885_SA_RS07445] | -
Dihydroneopterin monophosphate dephosphorylase | Dihydroneopterin monophosphate + H2O → Dihydroneopterin + Phosphate | cytosol | 3.6.1.- | lp_1885 [lp_1885_SA_RS07445] | -
Phosphoribosylformylglycinamidine synthase | ATP + N2-Formyl-N1-(5-phospho-D-ribosyl)glycinamide + L-Glutamine + H2O → ADP + 2-(Formamido)-N1-(5-phospho-D-ribosyl)acetamidine + L-Glutamate + H+ + Phosphate | cytosol | 6.3.5.3 | lp_2725 [lp_2725_SA_RS05215] | -
Dihydroxyacetone kinase | ATP + Dihydroxyacetone → ADP + Dihydroxyacetone phosphate + H+ | cytosol | 2.7.1.29 | lp_0168 [lp_0168_SA_RS03475] | -
Sodium proton antiporter (H:NA is 2) | 2 H+ [extracellular space] + Sodium [cytosol] → 2 H+ [cytosol] + Sodium [extracellular space] | several | - | lp_2608 [lp_2608_SA_RS12785] | -
UDPglucose 4-epimerase | UDPglucose ⇌ UDPgalactose | cytosol | 5.1.3.2 | lp_3481 [lp_3481_LLMG_RS11200] | -
Streptomycin 3"-adenylyltransferase | Streptomycin + ATP + H+ → 3"-Adenylylstreptomycin + Diphosphate | cytosol | - | lp_0098 [lp_0098_SA_RS00390] | -
Gluconokinase | ATP + D-Gluconate → 6-Phospho-D-gluconate + ADP + H+ | cytosol | 2.7.1.12 | lp_1250 [lp_1250_SA_RS13155] | -
Uridine transport in via sodium symport | Sodium [extracellular space] + Uridine [extracellular space] → Sodium [cytosol] + Uridine [cytosol] | several | - | lp_3204 [lp_3204_SA_RS03445] | -
Minor teichoic acid synthesis (n=30) | 30 H2O + 30 UDP-N-acetyl-D-galactosamine + 30 UDPglucose → 60 H+ + Minor teichoic acid (acetylgalactosamine glucose phosphate, n=30) + 30 UDP + 30 UMP | cytosol | - | lp_1248 [lp_1248_SA_RS03430] and lp_1819 [lp_1819_SA_RS01435] and lp_1299 [lp_1299_SA_RS03045] | -
Squalene synthase | 2 Farnesyl diphosphate + H+ + Nicotinamide adenine dinucleotide phosphate - reduced → Nicotinamide adenine dinucleotide phosphate + 2 Diphosphate + Squalene | cytosol | 2.5.1.21 | lp_3262 [lp_3262_SA_RS13455] | -
Phosphatidylglycerol phosphate phosphatase (Saureus) | H2O + 0.02 Phosphatidylglycerophosphate (Saureus) → 0.02 Phosphatidylglycerol (Saureus) + Phosphate | cytosol | - | lp_1315 [lp_1315_SA_RS07090] | -
Cardiolipin Synthase (Saureus) | 0.04 Phosphatidylglycerol (Saureus) ⇌ 0.02 Cardiolipin (Saureus) + Glycerol | cytosol | - | lp_3273 [lp_3273_SA_RS10880] | -
Spectinomycin 3"-adenylyltransferase | Spectinomycin + ATP + H+ → 3''-Adenylylspectinomycin + Diphosphate | cytosol | - | lp_0098 [lp_0098_SA_RS00390] | -
Alpha ketoglutaratemalate transporter | 2-Oxoglutarate [cytosol] + L-Malate [extracellular space] ⇌ 2-Oxoglutarate [extracellular space] + L-Malate [cytosol] | several | - | lp_1102 [lp_1102_SA_RS14220] | -
Undecaprenyl-diphosphate synthase | All trans Decaprenyl diphosphate + Isopentenyl diphosphate → Diphosphate + Undecaprenyl diphosphate | cytosol | - | lp_2051 [lp_2051_SA_RS06250] | -
Thymidine transport in via sodium symport | Sodium [extracellular space] + Thymidine [extracellular space] → Sodium [cytosol] + Thymidine [cytosol] | several | - | lp_3204 [lp_3204_SA_RS03445] | -
Aspartyl-tRNA synthetase | L-Aspartate + ATP + TRNA(Asp) → AMP + L-Aspartyl-tRNA(Asp) + Diphosphate | cytosol | 6.1.1.12, 6.1.1.23 | lp_1980 [lp_1980_SA_RS08210] | -
Phosphopantothenate-cysteine ligase | D-4'-Phosphopantothenate + CTP + L-Cysteine → N-((R)-4-Phosphopantothenoyl)-L-cysteine + CMP + H+ + Diphosphate | cytosol | 6.3.2.5 | lp_1614 [lp_1614_SA_RS05985] | -
Phosphopantothenoylcysteine decarboxylase | N-((R)-4-Phosphopantothenoyl)-L-cysteine + H+ → CO2 + Pantetheine 4'-phosphate | cytosol | 4.1.1.36 | lp_1614 [lp_1614_SA_RS05985] | -
Maltose transport via ABC system | ATP [cytosol] + H2O [cytosol] + Maltose [extracellular space] → ADP [cytosol] + H+ [cytosol] + Maltose [cytosol] + Phosphate [cytosol] | several | 3.6.3.19 | lp_0177 [lp_0177_SA_RS01230] and lp_0176 [lp_0176_SA_RS01225] and lp_0175 [lp_0175_SA_RS01220] and lp_3635 [lp_3635_SA_RS01215] | -
Cytidine transport in via sodium symport | Cytidine [extracellular space] + Sodium [extracellular space] → Cytidine [cytosol] + Sodium [cytosol] | several | - | lp_3204 [lp_3204_SA_RS03445] | -
Sulfate adenyltransferase | ATP + GTP + H2O + Sulfate → Adenosine 5'-phosphosulfate + GDP + Phosphate + Diphosphate | cytosol | 2.7.7.4 | lp_2119 [lp_2119_SA_RS02960] | -
Pyruvate dehydrogenase (dihydrolipoamide dehydrogenase) reversible | Dihydrolipoamide + Nicotinamide adenine dinucleotide ⇌ H+ + Lipoamide + Nicotinamide adenine dinucleotide - reduced | cytosol | 1.8.1.-, 1.8.1.4 | lp_2151 [lp_2151_SA_RS05365] | -
Cobalt transport via ABC system | ATP [cytosol] + Co2+ [extracellular space] + H2O [cytosol] → ADP [cytosol] + Co2+ [cytosol] + H+ [cytosol] + Phosphate [cytosol] | several | - | (lp_0148 [lp_0148_SA_RS14165] and lp_0149 [lp_0149_SA_RS14170]) or lp_0218 [lp_0218_SA_RS05255] or (lp_1073 [lp_1073_SA_RS11625] and lp_1075 [lp_1075_SA_RS11615]) | -
NALN6 | 2-Amino-3-phosphonopropanoate + N-Acetyl-L-2-amino-6-oxopimelate → 3-Phosphonopyruvate + N6-Acetyl-LL-2,6-diaminoheptanedioate | cytosol | - | lp_0710 [lp_0710_SA_RS08700] | -
Asparaginyl-tRNA synthetase | L-Asparagine + ATP + TRNA Asn → AMP + L-Asparaginyl-tRNA(Asn) + Diphosphate | cytosol | 6.1.1.22 | lp_1740 [lp_1740_SA_RS07290] | -
Flavin reductase | H+ + Nicotinamide adenine dinucleotide phosphate - reduced + Riboflavin → Nicotinamide adenine dinucleotide phosphate + Reduced riboflavin | cytosol | 1.5.1.30, 1.5.1.41 | lp_2590 [lp_2590_SA_RS13250] | -
Sedoheptulose 7-phosphate isomerase | Sedoheptulose 7-phosphate ⇌ D-Glycero-D-manno-heptose 7-phosphate | cytosol | 5.3.1.28 | lp_3559 [lp_3559_SA_RS01765] | -
D-glycero-D-manno-heptose 7-phosphate kinase | ATP + D-Glycero-D-manno-heptose 7-phosphate → ADP + D-Glycero-D-manno-heptose 1,7-bisphosphate + H+ | cytosol | - | lp_1248 [lp_1248_SA_RS03430] | -
D-glycero-D-manno-heptose 1,7-bisphosphate phosphatase | D-Glycero-D-manno-heptose 1,7-bisphosphate + H2O → D-Glycero-D-manno-heptose 1-phosphate + Phosphate | cytosol | - | lp_3544 [lp_3544_SA_RS02995] | -
D-glycero-D-manno-hepose 1-phosphate adenyltransferase | ATP + D-Glycero-D-manno-heptose 1-phosphate + H+ → ADP-D-glycero-D-manno-heptose + Diphosphate | cytosol | 2.7.7.70 | lp_1248 [lp_1248_SA_RS03430] | -
ADP-D-glycero-D-manno-heptose epimerase | ADP-D-glycero-D-manno-heptose → ADP-L-glycero-D-manno-heptose | cytosol | 5.1.3.20 | lp_1200 [lp_1200_SA_RS00780] | -
Nitrate reductase (Ubiquinol-8) | 2 H+ [cytosol] + Nitrate [cytosol] + Ubiquinol-8 [cytosol] → H2O [cytosol] + 2 H+ [extracellular space] + Nitrite [cytosol] + Ubiquinone-8 [cytosol] | several | - | lp_1500 [lp_1500_SA_RS12520] and lp_1499 [lp_1499_SA_RS12525] and lp_1498 [lp_1498_SA_RS12530] and lp_1497 [lp_1497_SA_RS12535] | -
Glycine cleavage complex | S Aminomethyldihydrolipoylprotein + 5,6,7,8-Tetrahydrofolate → Dihydrolipolprotein + 5,10-Methylenetetrahydrofolate + Ammonium | cytosol | 2.1.2.10 | lp_2353 [lp_2353_SA_RS04330] | -
Glycine-cleavage complex | Dihydrolipolprotein + Nicotinamide adenine dinucleotide → H+ + Lipoylprotein + Nicotinamide adenine dinucleotide - reduced | cytosol | 1.8.1.4 | lp_2151 [lp_2151_SA_RS05365] | -
Phosphoglycolate phosphatase | 2-Phosphoglycolate + H2O → Glycolate + Phosphate | cytosol | 3.1.3.18 | lp_3078 [lp_3078_BSU_09240] | -
Nickel transport via ABC system | ATP [cytosol] + H2O [cytosol] + Nickel [extracellular space] → ADP [cytosol] + H+ [cytosol] + Nickel [cytosol] + Phosphate [cytosol] | several | 3.6.3.24 | lp_3346 [lp_3346_SA_RS01345] | -
Acylphosphatase (2) | Acetyl phosphate + H2O → Acetate + H+ + Phosphate | cytosol | 3.6.1.7 | lp_1554 [lp_1554_SA_RS07020] | -
Flavin reductase (NAD) | H+ + Nicotinamide adenine dinucleotide - reduced + Riboflavin → Nicotinamide adenine dinucleotide + Reduced riboflavin | cytosol | 1.5.1.36, 1.5.1.41 | lp_2590 [lp_2590_SA_RS13250] | -
Magnesium transport via ABC system | ATP [cytosol] + H2O [cytosol] + Magnesium [extracellular space] → ADP [cytosol] + H+ [cytosol] + Magnesium [cytosol] + Phosphate [cytosol] | several | 3.6.3.2 | lp_2206 [lp_2206_SA_RS12440] | -
Sn-Glycerol 3-phosphate transport via ABC system | ATP [cytosol] + Glycerol 3-phosphate [extracellular space] + H2O [cytosol] → ADP [cytosol] + Glycerol 3-phosphate [cytosol] + H+ [cytosol] + Phosphate [cytosol] | several | 3.6.3.20 | lp_0177 [lp_0177_SA_RS01230] and lp_0176 [lp_0176_SA_RS01225] and lp_0175 [lp_0175_SA_RS01220] and lp_3635 [lp_3635_SA_RS01215] | -
Glycerol-3-phosphate cytidylyltransferase | CTP + Glycerol 3-phosphate + H+ → CDPglycerol + Diphosphate | cytosol | 2.7.7.39 | lp_1248 [lp_1248_SA_RS03430] | -
Glycerol teichoic acid synthesis (n=25, glucose sub) | N-Acetyl-D-glucosamine + 25 CDPglycerol + UDP-N-acetyl-D-mannosamine + 25 UDPglucose → 25 CMP + Glycerol teichoic acid (n=25), unlinked, glucose substituted + 51 H+ + 26 UDP | cytosol | - | lp_1248 [lp_1248_SA_RS03430] and lp_1819 [lp_1819_SA_RS01435] and lp_1299 [lp_1299_SA_RS03045] | -
Glycerol techoic acid synthesis (D-ala, n=25) | N-Acetyl-D-glucosamine + 25 D-Alanine + 25 ATP + 25 CDPglycerol + UDP-N-acetyl-D-mannosamine → 25 AMP + 25 CMP + Glycerol teichoic acid (n=25), unlinked, D-ala substituted + 26 H+ + 25 Diphosphate + UDP | cytosol | - | lp_1248 [lp_1248_SA_RS03430] and lp_1819 [lp_1819_SA_RS01435] and lp_1299 [lp_1299_SA_RS03045] | -
Glycerol teichoic acid synthesis (no sub, n=25) | N-Acetyl-D-glucosamine + 25 CDPglycerol + UDP-N-acetyl-D-mannosamine → 25 CMP + Glycerol teichoic acid (n=25), unlinked, unsubstituted + 26 H+ + UDP | cytosol | - | lp_1248 [lp_1248_SA_RS03430] and lp_1819 [lp_1819_SA_RS01435] and lp_1299 [lp_1299_SA_RS03045] | -
Glycerol-3-phosphate dehydrogenase (menaquinone-8) | Glycerol 3-phosphate + Menaquinone 8 → Dihydroxyacetone phosphate + Menaquinol 8 | cytosol | - | lp_0371 [lp_0371_SA_RS06450] | -
Nitrate reductase (Menaquinol-8) | 2 H+ [cytosol] + Menaquinol 8 [cytosol] + Nitrate [cytosol] → H2O [cytosol] + 2 H+ [extracellular space] + Menaquinone 8 [cytosol] + Nitrite [cytosol] | several | - | lp_1500 [lp_1500_SA_RS12520] and lp_1499 [lp_1499_SA_RS12525] and lp_1498 [lp_1498_SA_RS12530] and lp_1497 [lp_1497_SA_RS12535] | -
NADH dehydrogenase (menaquinone-8 & 0 protons) | H+ + Menaquinone 8 + Nicotinamide adenine dinucleotide - reduced → Menaquinol 8 + Nicotinamide adenine dinucleotide | cytosol | - | lp_0313 [lp_0313_SA_RS04575] and lp_1359 [lp_1359_SA_RS09000] | -
NADH dehydrogenase (menaquinone-8 & 2 protons) | 3 H+ [cytosol] + Menaquinone 8 [cytosol] + Nicotinamide adenine dinucleotide - reduced [cytosol] → 2 H+ [extracellular space] + Menaquinol 8 [cytosol] + Nicotinamide adenine dinucleotide [cytosol] | several | 1.6.5.3 | lp_0313 [lp_0313_SA_RS04575] and lp_1359 [lp_1359_SA_RS09000] | -
Glycerol-3-phosphate dehydrogenase (demethylmenaquinone-8) | 2-Demethylmenaquinone 8 + Glycerol 3-phosphate → 2-Demethylmenaquinol 8 + Dihydroxyacetone phosphate | cytosol | 1.1.99.5 | lp_0371 [lp_0371_SA_RS06450] | -
Glycerol-3-phosphate dehydrogenase (ubiquinone-8) | Glycerol 3-phosphate + Ubiquinone-8 → Dihydroxyacetone phosphate + Ubiquinol-8 | cytosol | - | lp_0371 [lp_0371_SA_RS06450] | -
Nicotinamidase | H2O + Nicotinamide → Nicotinate + Ammonium | cytosol | 3.5.1.19 | lp_2612 [lp_2612_SA_RS09955] | -
Cysteinyl-tRNA synthetase | ATP + L-Cysteine + TRNA(Cys) → AMP + L-Cysteinyl-tRNA(Cys) + Diphosphate | cytosol | 6.1.1.15, 6.1.1.16 | lp_0610 [lp_0610_SA_RS02870] | -
Hydroxypyruvate reductase (NADH) | H+ + Hydroxypyruvate + Nicotinamide adenine dinucleotide - reduced ⇌ (R)-Glycerate + Nicotinamide adenine dinucleotide | cytosol | 1.1.1.26, 1.1.1.29, 1.1.1.81 | lp_0785 [lp_0785_SA_RS12060] | -
NADH dehydrogenase (ubiquinone-8 ) | H+ + Nicotinamide adenine dinucleotide - reduced + Ubiquinone-8 → Nicotinamide adenine dinucleotide + Ubiquinol-8 | cytosol | - | lp_0313 [lp_0313_SA_RS04575] and lp_1359 [lp_1359_SA_RS09000] | -
NADH dehydrogenase (ubiquinone-8 & 3.5 protons) | 4.5 H+ [cytosol] + Nicotinamide adenine dinucleotide - reduced [cytosol] + Ubiquinone-8 [cytosol] → 3.5 H+ [extracellular space] + Nicotinamide adenine dinucleotide [cytosol] + Ubiquinol-8 [cytosol] | several | 1.6.5.3 | lp_0313 [lp_0313_SA_RS04575] and lp_1359 [lp_1359_SA_RS09000] | -
NADH dehydrogenase (demethylmenaquinone-8 & 0 protons) | 2-Demethylmenaquinone 8 + H+ + Nicotinamide adenine dinucleotide - reduced → 2-Demethylmenaquinol 8 + Nicotinamide adenine dinucleotide | cytosol | - | lp_0313 [lp_0313_SA_RS04575] and lp_1359 [lp_1359_SA_RS09000] | -
NADH dehydrogenase (demethylmenaquinone-8 & 2.8 protons) | 2-Demethylmenaquinone 8 [cytosol] + 3.8 H+ [cytosol] + Nicotinamide adenine dinucleotide - reduced [cytosol] → 2-Demethylmenaquinol 8 [cytosol] + 2.8 H+ [extracellular space] + Nicotinamide adenine dinucleotide [cytosol] | several | 1.6.5.3 | lp_0313 [lp_0313_SA_RS04575] and lp_1359 [lp_1359_SA_RS09000] | -
YUMP synthetase | Alpha-D-Ribose 5-phosphate + Uracil ⇌ H2O + Pseudouridine 5 phosphate | cytosol | - | lp_1319 [lp_1319_SA_RS08875] | -
Adenosylcobyric acid synthase (glutamine-hydrolysing) | Adenosyl cobyrinate diamide + 4 ATP + 4 L-Glutamine + 4 H2O → Adenosyl-cobyric acid + 4 ADP + 4 L-Glutamate + 4 H+ + 4 Phosphate | cytosol | 6.3.5.10 | lp_2382 [lp_2382_SA_RS09800] | -
Choline transport via proton symport | Choline [extracellular space] + H+ [extracellular space] ⇌ Choline [cytosol] + H+ [cytosol] | several | - | lp_3324 [lp_3324_SA_RS13780] | -
6-hydroxymethyl-dihydropterin pyrophosphokinase | 6-hydroxymethyl dihydropterin + ATP → 6-hydroxymethyl-dihydropterin pyrophosphate + AMP + H+ | cytosol | 2.7.6.3 | lp_3298 [lp_3298_SA_RS02725] | -
Ornithine transport via ABC system | ATP [cytosol] + H2O [cytosol] + Ornithine [extracellular space] → ADP [cytosol] + H+ [cytosol] + Ornithine [cytosol] + Phosphate [cytosol] | several | 3.6.3.21 | lp_3209 [lp_3209_SA_RS12625] | -
Putrescine/ornithine antiporter | Ornithine [cytosol] + Putrescine [extracellular space] ⇌ Ornithine [extracellular space] + Putrescine [cytosol] | several | - | lp_0888 [lp_0888_SA_RS07200] | -